Glutamate metabolism in Enterococcus faecalis Fly1
Subsystem of AGORA2 Enterococcus faecalis Fly1, a genome-scale metabolic model of Enterococcus faecalis Fly1, version 2.01. It holds 9 reactions and 12 genes.

1. D-Glutamate hydro-lyase (cyclizing) (GLUHL)
   D-Glutamate <=> 5-Oxo-D-proline + H2O  (cytosol)
   Genes: EFKG_RS14835 or WP_002377412.1

2. glutamate racemase (GLUR), EC 5.1.1.3
   D-Glutamate <=> L-glutamate  (cytosol)
   Genes: 565649.5.2326.peg
   MetaNetX MNXR31606

3. L-Alanine Transaminase (ALATA_L), EC 2.6.1.2
   2-Oxoglutarate + L-alanine <=> L-glutamate + Pyruvate  (cytosol)
   Genes: 565649.5.2098.peg
   Rhea 19456; KEGG R00258; MetaNetX MNXR95698

4. ATP:L-glutamate 1-phosphotransferase (G1PT)
   ATP + L-glutamate + H+ <=> ADP + L-Glutamyl 1-phosphate  (cytosol)
   Genes: EFKG_RS13125 or WP_002357094.1

5. Glutamine Synthetase (GLNS), EC 6.3.1.2
   ATP + L-glutamate + Ammonium => ADP + L-glutamine + H+ + phosphate  (cytosol)
   Genes: 565649.5.1449_18.peg
   Rhea 16172; KEGG R00253; MetaNetX MNXR100024

6. L-Glutamate:NADP+ oxidoreductase (transaminating) (GLUOX), EC 1.4.1.13
   2 L-glutamate + NADP+ <=> 2-Oxoglutarate + L-glutamine + H+ + NADPH  (cytosol)
   Genes: unknown gene and (EFKG_RS11140 or EFKG_RS11240)
   MetaNetX MNXR31609

7. glutamate dehydrogenase (NADP) (GLUDy), EC 1.4.1.4
   L-glutamate + H2O + NADP+ <=> 2-Oxoglutarate + H+ + NADPH + Ammonium  (cytosol)
   Genes: 565649.5.1999_8.peg
   MetaNetX MNXR82980

8. glutamate synthase (NADH2) (GLUSx), EC 1.4.1.13
   2-Oxoglutarate + L-glutamine + H+ + NADH => 2 L-glutamate + NAD+  (cytosol)
   Genes: 565649.5.2529_2.peg or 565649.5.2550_2.peg
   MetaNetX MNXR31608

9. 1-pyrroline-5-carboxylate dehydrogenase (P5CD), EC 1.5.1.12
   1-Pyrroline-5-carboxylate + 2 H2O + NAD+ => L-glutamate + H+ + NADH  (cytosol)
   MetaNetX MNXR69619